Path2Models BMID000000141283: genome-scale metabolic model of Mycobacterium tuberculosis CDC1551
Generated automatically from KEGG and MetaCyc with the SuBliMinaL Toolbox for the Path2Models project (PMID 24180668). The file also holds 1154 placeholder transport steps without genes, one for each metabolite, which are not listed.

The model has 1089 reactions, 2251 metabolites and 720 genes. Metabolites by compartment: intracellular 1110, extracellular 1108, biomass 33.
The model assigns no subsystems; reactions are grouped by the KEGG pathway of their KEGG reaction, so a group may be only a fragment of its pathway. Arrows are two-way because the pipeline did not curate directions.

Subsystems (reactions, genes):
- Purine metabolism: 74, 67
- Fatty acid biosynthesis: 47, 15
- Porphyrin and chlorophyll metabolism: 45, 30
- Arginine and proline metabolism: 41, 39
- Pyrimidine metabolism: 41, 42
- Pyruvate metabolism: 40, 61
- Glycolysis / Gluconeogenesis: 39, 48
- Fatty acid degradation: 38, 55
- Cysteine and methionine metabolism: 31, 27
- Carbon fixation pathways in prokaryotes: 30, 87
- Alanine, aspartate and glutamate metabolism: 30, 27
- Phenylalanine, tyrosine and tryptophan biosynthesis: 29, 20
- Methane metabolism: 28, 40
- Glycine, serine and threonine metabolism: 27, 33
- Valine, leucine and isoleucine degradation: 27, 67
- Citrate cycle (TCA cycle): 26, 39
- Starch and sucrose metabolism: 26, 26
- Amino sugar and nucleotide sugar metabolism: 26, 27
- Fatty acid elongation: 25, 42
- Valine, leucine and isoleucine biosynthesis: 24, 13
- Reactions with no subsystem: 23, 58
- Glyoxylate and dicarboxylate metabolism: 22, 38
- One carbon pool by folate: 22, 15
- Aminoacyl-tRNA biosynthesis: 22, 24
- Propanoate metabolism: 21, 54
- Tyrosine metabolism: 21, 21
- Folate biosynthesis: 21, 18
- Carbon fixation in photosynthetic organisms: 19, 16
- Pentose phosphate pathway: 19, 18
- Pantothenate and CoA biosynthesis: 19, 18
- Butanoate metabolism: 18, 68
- Terpenoid backbone biosynthesis: 18, 25
- Nicotinate and nicotinamide metabolism: 18, 14
- Limonene and pinene degradation: 18, 48
- Glycerophospholipid metabolism: 16, 20
- Nitrogen metabolism: 15, 19
- Lysine biosynthesis: 15, 13
- Peptidoglycan biosynthesis: 15, 11
- Phenylalanine metabolism: 15, 39
- Tryptophan metabolism: 14, 46
- Aminobenzoate degradation: 14, 52
- Histidine metabolism: 14, 26
- Fructose and mannose metabolism: 13, 13
- Glutathione metabolism: 13, 13
- Sulfur metabolism: 13, 12
- Chlorocyclohexane and chlorobenzene degradation: 13, 6
- Biosynthesis of unsaturated fatty acids: 12, 13
- Ubiquinone and other terpenoid-quinone biosynthesis: 12, 11
- beta-Alanine metabolism: 12, 41
- Galactose metabolism: 11, 12
- Riboflavin metabolism: 11, 9
- Cyanoamino acid metabolism: 10, 8
- Selenocompound metabolism: 10, 10
- Biotin metabolism: 10, 12
- Thiamine metabolism: 9, 8
- Steroid degradation: 9, 11
- Inositol phosphate metabolism: 8, 9
- Lysine degradation: 8, 47
- Benzoate degradation: 8, 38
- Taurine and hypotaurine metabolism: 8, 11
- Bisphenol degradation: 8, 21
- Streptomycin biosynthesis: 8, 9
- Chloroalkane and chloroalkene degradation: 8, 13
- Vitamin B6 metabolism: 8, 5
- Polycyclic aromatic hydrocarbon degradation: 7, 26
- Naphthalene degradation: 7, 8
- Pentose and glucuronate interconversions: 6, 10
- D-Glutamine and D-glutamate metabolism: 6, 10
- Glycerolipid metabolism: 6, 10
- Geraniol degradation: 6, 44
- Ascorbate and aldarate metabolism: 5, 7
- C5-Branched dibasic acid metabolism: 5, 9
- Xylene degradation: 5, 4
- Polyketide sugar unit biosynthesis: 4, 4
- Lipopolysaccharide biosynthesis: 4, 3
- Toluene degradation: 4, 3
- Lipoic acid metabolism: 4, 2
- Steroid hormone biosynthesis: 4, 2
- Phenylpropanoid biosynthesis: 4, 2
- Glucosinolate biosynthesis: 3, 2
- Isoquinoline alkaloid biosynthesis: 3, 4
- Dioxin degradation: 3, 4
- Tropane, piperidine and pyridine alkaloid biosynthesis: 3, 4
- Styrene degradation: 3, 6
- Caprolactam degradation: 3, 25
- D-Arginine and D-ornithine metabolism: 3, 1
- Ether lipid metabolism: 3, 6
- alpha-Linolenic acid metabolism: 3, 1
- Carotenoid biosynthesis: 3, 1
- Synthesis and degradation of ketone bodies: 2, 11
- Steroid biosynthesis: 2, 1
- Biosynthesis of siderophore group nonribosomal peptides: 2, 2
- Penicillin and cephalosporin biosynthesis: 2, 2
- Novobiocin biosynthesis: 2, 4
- Fluorobenzoate degradation: 2, 2
- D-Alanine metabolism: 2, 2
- Nitrotoluene degradation: 2, 4
- Primary bile acid biosynthesis: 2, 2
- Retinol metabolism: 2, 5
- Atrazine degradation: 1, 3
- Betalain biosynthesis: 1, 1
- Benzoxazinoid biosynthesis: 1, 1
- Butirosin and neomycin biosynthesis: 1, 1
- Biosynthesis of vancomycin group antibiotics: 1, 1
- Tetracycline biosynthesis: 1, 3
- Aflatoxin biosynthesis: 1, 3
- Ethylbenzene degradation: 1, 2
- Arachidonic acid metabolism: 1, 2
- Linoleic acid metabolism: 1, 1
- Zeatin biosynthesis: 1, 1
- Caffeine metabolism: 1, 1
- DDT degradation: 1, 1
- Stilbenoid, diarylheptanoid and gingerol biosynthesis: 1, 17
- Biosynthesis of ansamycins: 1, 1

Biomass reaction BIOMASS_REACTION: glycine + L-tyrosine zwitterion + L-aspartate(1-) + L-lysinium(1+) + L-threonine zwitterion + L-isoleucine zwitterion + L-leucine zwitterion + L-valine zwitterion + L-argininium(1+) + L-asparagine zwitterion + glutamate(1-) + L-glutamine zwitterion + L-proline + L-histidine zwitterion + L-alanine zwitterion + L-serine + L-cysteine zwitterion + L-methionine zwitterion + L-phenylalanine + L-tryptophan zwitterion + AMP + GMP(3-) + CMP + UMP(2-) + dAMP + dGMP(2-) + dCMP(2-) + dTMP + glycogen + ATP => ADP + phosphate + biomass